Purine and Pyrimidine Biosynthesis in an organism or community that the file does not name
Subsystem of SRR9220559.asm1 (Gibbons-Lab/2021_microbiome_course_data), a genome-scale metabolic model of an organism or community that the file does not name. It holds 31 reactions and 35 genes.
The model file names no subsystems; reactions are grouped by the subsystem or pathway that their identifiers have in BiGG, VMH, KEGG or MetaCyc, so a group may be only a fragment of its pathway.

- 5-amino-1-(5-phospho-D-ribosyl)imidazole-4-carboxylate <-> 5-phosphoribosyl-5-carboxyaminoimidazole in the cytosol. Phosphoribosylaminoimidazole carboxylase (mutase rxn) (EC 5.4.99.18), encoded by k141_155_31.
- Aminoimidazole-riboside + ATP -> ADP + 5-amino-1-(5-phospho-D-ribosyl)imidazole + 3 H+ in the cytosol. Aminoimidazole riboside kinase, encoded by k141_137_87.
- 5-amino-1-(5-phospho-D-ribosyl)imidazole + ATP + Bicarbonate -> 5-phosphoribosyl-5-carboxyaminoimidazole + ADP + H+ + Phosphate in the cytosol. Phosphoribosylaminoimidazole carboxylase (EC 6.3.4.18), encoded by k141_155_32.
- L-Aspartate + Carbamoyl phosphate -> N-Carbamoyl-L-aspartate + H+ + Phosphate in the cytosol. Aspartate carbamoyltransferase (EC 2.1.3.2), encoded by k141_227_112 or k141_32_104 or (k141_227_111 and k141_227_112).
- (S)-Dihydroorotate + H2O <-> N-Carbamoyl-L-aspartate + H+ in the cytosol. Dihydroorotase (EC 3.5.2.3), encoded by k141_12_15 or k141_155_93 or k141_227_112 or k141_229_147.
- ATP + L-Glutamine + H2O + UTP -> ADP + CTP + L-Glutamate + 2 H+ + Phosphate in the cytosol. CTP synthase (glutamine) (EC 6.3.4.2), encoded by k141_210_2.
- (S)-Dihydroorotate + Ubiquinone-8 -> Orotate + Ubiquinol-8 in the cytosol. Dihydoorotic acid dehydrogenase (quinone8), encoded by k141_18_37.
- Orotidine 5'-phosphate + Diphosphate <-> Orotate + 5-Phospho-alpha-D-ribose 1-diphosphate in the cytosol. Orotate phosphoribosyltransferase (EC 2.4.2.10), encoded by k141_145_50.
- L-Glutamine + H2O + 5-Phospho-alpha-D-ribose 1-diphosphate -> L-Glutamate + Diphosphate + 5-Phospho-beta-D-ribosylamine in the cytosol. Glutamine phosphoribosyldiphosphate amidotransferase (EC 2.4.2.14), encoded by k141_49_43.
- ATP + Glycine + 5-Phospho-beta-D-ribosylamine <-> ADP + N1-(5-Phospho-D-ribosyl)glycinamide + H+ + Phosphate in the cytosol. Phosphoribosylglycinamide synthase (EC 6.3.4.13), encoded by k141_173_2.
- 10-Formyltetrahydrofolate + N1-(5-Phospho-D-ribosyl)glycinamide <-> N2-Formyl-N1-(5-phospho-D-ribosyl)glycinamide + H+ + 5,6,7,8-Tetrahydrofolate in the cytosol. Phosphoribosylglycinamide formyltransferase (EC 2.1.2.2), encoded by k141_111_113 or k141_173_2 or k141_99_19.
- ATP + N2-Formyl-N1-(5-phospho-D-ribosyl)glycinamide + L-Glutamine + H2O -> ADP + 2-(Formamido)-N1-(5-phospho-D-ribosyl)acetamidine + L-Glutamate + 2 H+ + Phosphate in the cytosol. Phosphoribosylformylglycinamidine synthase (EC 6.3.5.3), encoded by k141_99_78.
- ATP + 2-(Formamido)-N1-(5-phospho-D-ribosyl)acetamidine -> ADP + 5-amino-1-(5-phospho-D-ribosyl)imidazole + H+ + Phosphate in the cytosol. Phosphoribosylaminoimidazole synthase (EC 6.3.3.1), encoded by k141_173_2 or k141_99_18.
- 10-Formyltetrahydrofolate + 5-Amino-1-(5-Phospho-D-ribosyl)imidazole-4-carboxamide <-> 5-Formamido-1-(5-phospho-D-ribosyl)imidazole-4-carboxamide + 5,6,7,8-Tetrahydrofolate in the cytosol. Phosphoribosylaminoimidazolecarboxamide formyltransferase (EC 2.1.2.3), encoded by k141_173_1.
- H2O + IMP <-> 5-Formamido-1-(5-phospho-D-ribosyl)imidazole-4-carboxamide in the cytosol. IMP cyclohydrolase (EC 2.1.2.3, 3.5.4.10), encoded by k141_173_1.
- ATP + Formate + N1-(5-Phospho-D-ribosyl)glycinamide -> ADP + N2-Formyl-N1-(5-phospho-D-ribosyl)glycinamide + H+ + Phosphate in the cytosol. GAR transformylase-T (EC 2.1.2.-), encoded by k141_111_113 or k141_99_19.
- (S)-Dihydroorotate + Menaquinone 8 -> Menaquinol 8 + Orotate in the cytosol. Dihydroorotic acid (menaquinone-8), encoded by k141_18_37.
- (S)-Dihydroorotate + O2 -> Hydrogen peroxide + Orotate in the cytosol. Dihydoorotic acid dehydrogenase  irreversible (EC 1.3.99.11), encoded by k141_127_127 or k141_18_37.
- H+ + Orotidine 5'-phosphate -> CO2 + UMP in the cytosol. Orotidine-5'-phosphate decarboxylase (EC 4.1.1.23), encoded by k141_145_50 or k141_58_32.
- 5-amino-1-(5-phospho-D-ribosyl)imidazole-4-carboxylate + L-Aspartate + ATP -> (S)-2-[5-Amino-1-(5-phospho-D-ribosyl)imidazole-4-carboxamido]succinate + ADP + H+ + Phosphate in the cytosol. Phosphoribosylaminoimidazolesuccinocarboxamide synthase (EC 6.3.2.6), encoded by k141_30_52.
- (S)-2-[5-Amino-1-(5-phospho-D-ribosyl)imidazole-4-carboxamido]succinate <-> 5-Amino-1-(5-Phospho-D-ribosyl)imidazole-4-carboxamide + Fumarate in the cytosol. Adenylosuccinate lyase (EC 4.3.2.2), encoded by k141_229_77.
- N6-(1,2-Dicarboxyethyl)-AMP <-> AMP + Fumarate in the cytosol. Adenylsuccinate lyase (EC 4.3.2.2), encoded by k141_229_77.
- (S)-Dihydroorotate + Fumarate -> Orotate + Succinate in the cytosol. Fumarate dependent DHORD (EC 1.3.98.1), encoded by k141_18_37.
- ATP + Pseudouridine -> ADP + H+ + Pseudouridine 5 phosphate in the cytosol. Pseudouridine kinase, encoded by k141_127_108.
- Alpha-D-Ribose 5-phosphate + Uracil <-> H2O + Pseudouridine 5 phosphate in the cytosol. YUMP synthetase, encoded by k141_127_109 or k141_32_79 or k141_57_50 or (k141_127_90 and k141_180_12 and k141_228_2).
- L-Aspartate + GTP + IMP -> N6-(1,2-Dicarboxyethyl)-AMP + GDP + 2 H+ + Phosphate in the cytosol. Adenylosuccinate synthase (EC 6.3.4.4), encoded by k141_227_42.
- DATP + GMP <-> DADP + GDP in the cytosol. Guanylate kinase  GMPdATP (EC 2.7.4.8), encoded by k141_145_56.
- GMP + 2 H+ + NADPH -> IMP + NADP+ + Ammonium in the cytosol. GMP reductase (EC 1.7.1.7), encoded by k141_32_35.
- H2O + IMP + NAD+ -> H+ + NADH + Xanthosine 5'-phosphate in the cytosol. IMP dehydrogenase (EC 1.1.1.205), encoded by k141_99_28.
- ATP + Ammonium + Xanthosine 5'-phosphate -> AMP + GMP + 2 H+ + Diphosphate in the cytosol. GMP synthase (EC 6.3.5.2), encoded by k141_99_27.
- ATP + L-Glutamine + H2O + Xanthosine 5'-phosphate -> AMP + L-Glutamate + GMP + 2 H+ + Diphosphate in the cytosol. GMP synthase (EC 6.3.5.2), encoded by k141_99_27.

Genes: k141_229_77, k141_227_42, k141_173_1, k141_155_32, k141_155_31, k141_137_87, k141_227_112, k141_32_104, k141_227_111, k141_210_2, k141_18_37, k141_127_127, k141_12_15, k141_155_93, k141_229_147, k141_111_113, k141_173_2, k141_99_19, k141_145_56, k141_49_43, k141_32_35, k141_99_27, k141_99_28, k141_145_50, k141_58_32, k141_99_18, k141_30_52, k141_99_78, k141_127_108, k141_127_109, k141_32_79, k141_57_50, k141_127_90, k141_180_12, k141_228_2